EMBL GEMs secondary endosymbiont of Ctenarytaina eucalypti: genome-scale metabolic model of secondary endosymbiont of Ctenarytaina eucalypti
Built automatically with CarveMe from the RefSeq genome (Machado et al. 2018, PMID 30192979).

The model has 904 reactions, 749 metabolites and 315 genes. Metabolites by compartment: cytosol 528, periplasm 128, extracellular space 93.
The model file names no subsystems; reactions are grouped by the subsystem or pathway that their identifiers have in BiGG, VMH, KEGG or MetaCyc, so a group may be only a fragment of its pathway.

Subsystems (reactions, genes):
- Glycerophospholipid metabolism: 109, 11
- Cofactor and Prosthetic Group Biosynthesis: 97, 76
- Exchange and demand reactions: 97, 0
- Cell Envelope Biosynthesis: 92, 21
- Transport, Inner Membrane: 76, 16
- Nucleotide Salvage Pathway: 58, 20
- Transport: 45, 14
- Lipopolysaccharide Biosynthesis / Recycling: 42, 29
- Transport, extracellular: 30, 11
- Transport, Outer Membrane Porin: 23, 1
- Purine and Pyrimidine Biosynthesis: 23, 21
- Inorganic Ion Transport and Metabolism: 23, 13
- Alternate Carbon Metabolism: 22, 10
- Membrane Lipid Metabolism: 16, 17
- Glycolysis / Gluconeogenesis: 12, 14
- Arginine and proline metabolism: 11, 6
- Cysteine Metabolism: 11, 15
- Oxidative Phosphorylation: 10, 27
- Pentose phosphate pathway: 10, 9
- Threonine and Lysine Metabolism: 9, 6
- Murein Recycling: 7, 2
- Transport, Outer Membrane: 7, 4
- Tyrosine, Tryptophan, and Phenylalanine Metabolism: 6, 4
- Folate Metabolism: 5, 2
- Pyruvate metabolism: 4, 3
- Methionine Metabolism: 4, 1
- Fatty Acid Metabolism: 3, 0
- Reactions with no subsystem: 3, 4
- Methylglyoxal Metabolism: 3, 2
- Murein Biosynthesis: 3, 2
- Citric Acid Cycle: 2, 3
- Alanine and Aspartate Metabolism: 2, 1
- Aromatic Compound degradation: 2, 0
- Nucleotides: 2, 1
- Glycine and Serine Metabolism: 2, 1
- Biomass and maintenance functions: 2, 2
- Anaplerotic Reactions: 2, 2
- Respiration: 2, 1
- ATP-driven transport: 2, 0
- Sulfur metabolism: 2, 2
- Glycine, serine, alanine, and threonine metabolism: 2, 1
- Nucleotides and nucleic acids: 1, 0
- Phenylalanine, tyrosine and tryptophan biosynthesis: 1, 0
- Secondary transporters: 1, 0
- Purine metabolism: 1, 0
- Pyrimidine metabolism: 1, 0
- Iron uptake and metabolism: 1, 2
- Galactose metabolism: 1, 0
- Glutamate metabolism: 1, 0
- Glutathione metabolism: 1, 0
- Butanoate metabolism: 1, 1
- Nucleotide Metabolism: 1, 1
- Polyprenyl Metabolism: 1, 1
- Inositol phosphate metabolism: 1, 0
- Oxidoreduction of electron transfer metabolites: 1, 13
- NAD Metabolism: 1, 0
- Nitrite metabolism: 1, 1
- Amino Acid Metabolism: 1, 0
- Histidine metabolism: 1, 1
- FUM transport: 1, 1
- Nucleotide interconversion: 1, 0
- Valine, leucine, and isoleucine metabolism: 1, 0

Biomass reaction Biomass reaction: 0.000215957 10-Formyltetrahydrofolate + 0.497466 L-Alanine + 0.000215957 S-Adenosyl-L-methionine + 0.286451 L-Arginine + 0.233442 L-Asparagine + 0.233442 L-Aspartate + 52.4155 ATP + 0.00504062 Calcium + 0.00504062 Chloride + 0.000557809 Coenzyme A + 9.68419e-05 Co2+ + 0.129292 CTP + 0.000686609 Cu2+ + 0.0886878 L-Cysteine + 0.0253397 DATP + 0.0261638 DCTP + 0.0261638 DGTP + 0.0253397 DTTP + 0.000215957 Flavin adenine dinucleotide oxidized + 0.00650293 Fe2+ + 0.00756142 Fe3+ + 0.254849 L-Glutamine + 0.254849 L-Glutamate + 0.59329 Glycine + 0.208303 GTP + 47.0666 H2O + 0.0917461 L-Histidine + 0.281354 L-Isoleucine + 0.189029 Potassium + 0.436303 L-Leucine + 0.332324 L-Lysine + 0.148832 L-Methionine + 0.00840103 Magnesium + 0.000215957 5,10-Methylenetetrahydrofolate + 0.000669178 Mn2+ + 9.68419e-05 Menaquinol 8 + 0.00177318 Nicotinamide adenine dinucleotide + 0.000432883 Nicotinamide adenine dinucleotide phosphate + 0.179414 L-Phenylalanine + 0.214074 L-Proline + 0.000215957 Pyridoxal 5'-phosphate + 0.000215957 Riboflavin + 0.208977 L-Serine + 0.004201 Sulfate + 0.000215957 5,6,7,8-Tetrahydrofolate + 0.000215957 Thiamine diphosphate + 0.245675 L-Threonine + 0.0550478 L-Tryptophan + 0.133541 L-Tyrosine + 0.0968419 Undecaprenyl-diphospho-N-acetylmuramoyl-(N-acetylglucosamine)-L-ala-D-glu-meso-2,6-diaminopimeloyl-D-ala-D-ala + 0.139553 UTP + 0.409798 L-Valine + 0.000330231 Zinc => 52.2462 ADP + 52.2462 H+ + 52.242 Phosphate + 0.749462 Diphosphate